Path2Models BMID000000140527: Cyanoamino acid metabolism
Organism: Corynebacterium glutamicum (strain ATCC 13032 / DSM 20300 / JCM 1318 / LMG 3730 / NCIMB 10025)
10 reactions and 9 genes.
The model assigns no subsystems; reactions are grouped by the KEGG pathway of their KEGG reaction, so a group may be only a fragment of its pathway. Arrows are two-way because the pipeline did not curate directions.

1. 5,10-Methylenetetrahydrofolate:glycine hydroxymethyltransferase, EC 2.1.2.1
   (6R)-5,10-methylenetetrahydrofolate + H2O + glycine <-> L-serine + (6S)-5,6,7,8-tetrahydrofolate  (intracellular)
   Genes: glyA or MetaCyc_GJDM_986_MONOMER
   KEGG R00945

2. (5-Glutamyl)-peptide:amino-acid 5-glutamyltransferase, EC 2.3.2.2
   H2O + gamma-Glutamyl-beta-cyanoalanine <-> H(+) + 3-cyano-L-alaninate + L-glutamate  (intracellular)
   Genes: ggt
   KEGG R03970

3. gamma-Glutamyl-beta-aminopropiononitrile amidohydrolase, EC 2.3.2.2
   H2O + gamma-glutamyl-beta-aminopropiononitrile <-> β-aminopropionitrile + L-glutamate  (intracellular)
   Genes: ggt
   KEGG R03971

4. RXN-5341.c, EC 3.2.1.21
   H2O + linamarin <-> beta-D-glucose + 2-hydroxy-2-methylpropanenitrile  (intracellular)
   Genes: CGL_RS01660 or MetaCyc_GJDM_329_MONOMER
   KEGG R10040

5. RXN-9674.c, EC 3.2.1.21
   beta-D-glucose + (2R)-2-hydroxy-2-methylbutanenitrile <-> lotaustralin + H2O  (intracellular)
   Genes: CGL_RS01660 or MetaCyc_GJDM_329_MONOMER
   KEGG R10039

6. RXN-9588.c, EC 3.2.1.-, 3.2.1.21
   H2O + dhurrin <-> beta-D-glucose + (S)-4-hydroxymandelonitrile  (intracellular)
   Genes: CGL_RS01660
   KEGG R10035

7. amygdalin beta-glucosidase, EC 3.2.1.117, 3.2.1.21
   H2O + (R)-amygdalin <-> (R)-prunasin + D-glucopyranose  (intracellular)
   Genes: CGL_RS01660
   KEGG R02985

8. (R)-Prunasin beta-D-glucohydrolase, EC 3.2.1.118, 3.2.1.21
   H2O + (R)-prunasin <-> mandelonitrile + D-glucopyranose  (intracellular)
   Genes: CGL_RS01660
   KEGG R02558

9. L-Asparagine amidohydrolase, EC 3.5.1.1, 3.5.1.38, 3.5.5.4
   NH4(+) + L-aspartate(1-) <-> L-asparagine zwitterion + H2O  (intracellular)
   Genes: CGL_RS10635 or asnB or MetaCyc_GJDM_2116_MONOMER
   KEGG R00485

10. L-aspartate:ammonia ligase (AMP-forming), EC 6.3.1.1, 6.3.5.4
   H(+) + diphosphate(3-) + AMP + L-asparagine zwitterion <-> NH4(+) + ATP + L-aspartate(1-)  (intracellular)
   Genes: CGL_RS10635 or asnB or MetaCyc_GJDM_2170_MONOMER
   KEGG R00483